# Pyruvate metabolism - Cutibacterium acnes KPA171202
KEGG pathway pac00620
Organism: Cutibacterium acnes KPA171202 (Prokaryotes > Bacteria > Actinomycetota > Cutibacterium)
The steps and any description are KEGG's general ones. This genome's genes are matched to them by orthology.
Class: Metabolism > Carbohydrate metabolism

## Pyruvate oxidation, pyruvate => acetyl-CoA (module M00307, complete in this genome)
1) Pyruvate + Thiamin diphosphate => 2-(alpha-Hydroxyethyl)thiamine diphosphate. Pyruvate + Thiamin diphosphate <=> 2-(alpha-Hydroxyethyl)thiamine diphosphate + CO2 (R00014, EC 1.2.4.1). Catalysed by pyruvate dehydrogenase E1 component: PPA0989.
2) 2-(alpha-Hydroxyethyl)thiamine diphosphate + Enzyme N6-(lipoyl)lysine <=> [Dihydrolipoyllysine-residue acetyltransferase] S-acetyldihydrolipoyllysine + Thiamin diphosphate (R03270, EC 1.2.4.1). Catalysed by pyruvate dehydrogenase E1 component: PPA0989.
3) [Dihydrolipoyllysine-residue acetyltransferase] S-acetyldihydrolipoyllysine <=> Acetyl-CoA + Enzyme N6-(dihydrolipoyl)lysine. Acetyl-CoA + Enzyme N6-(dihydrolipoyl)lysine <=> CoA + [Dihydrolipoyllysine-residue acetyltransferase] S-acetyldihydrolipoyllysine (R02569, EC 2.3.1.12). Catalysed by pyruvate dehydrogenase E2 component (dihydrolipoyllysine-residue acetyltransferase): PPA0693.
  Alternative to steps 1-3: Pyruvate => Acetyl-CoA. Pyruvate + CoA + NAD+ <=> Acetyl-CoA + CO2 + NADH + H+ (R00209, EC 1.2.1.104). Catalysed by pyruvate dehydrogenase E1 component: PPA0989; dihydrolipoyl dehydrogenase: PPA1227; pyruvate dehydrogenase E2 component (dihydrolipoyllysine-residue acetyltransferase): PPA0693. Alternatively: 2 Reduced ferredoxin + Acetyl-CoA + CO2 + 2 H+ <=> 2 Oxidized ferredoxin + Pyruvate + CoA (R01196, EC 1.2.7.1, 1.2.7.11). Catalysed by 2-oxoglutarate/2-oxoacid ferredoxin oxidoreductase subunit alpha: PPA1904; 2-oxoglutarate/2-oxoacid ferredoxin oxidoreductase subunit beta: PPA1905; pyruvate-ferredoxin/flavodoxin oxidoreductase: PPA0162. Alternatively: Pyruvate + CoA + Oxidized flavodoxin <=> Acetyl-CoA + CO2 + Reduced flavodoxin (R10866, EC 1.2.8.1). Catalysed by pyruvate-ferredoxin/flavodoxin oxidoreductase: PPA0162.
4) Enzyme N6-(dihydrolipoyl)lysine <=> Enzyme N6-(lipoyl)lysine. Enzyme N6-(dihydrolipoyl)lysine + NAD+ <=> Enzyme N6-(lipoyl)lysine + NADH + H+ (R07618, EC 1.8.1.4). Catalysed by dihydrolipoyl dehydrogenase: PPA1227.

## Further reactions
  Pyruvate <=> Phosphoenolpyruvate. ATP + Pyruvate + Orthophosphate <=> AMP + Phosphoenolpyruvate + Diphosphate (R00206, EC 2.7.9.1). Catalysed by pyruvate, orthophosphate dikinase: PPA2048.
  Oxaloacetate <=> (S)-Malate. (S)-Malate + NAD+ <=> Oxaloacetate + NADH + H+ (R00342, EC 1.1.1.37). Catalysed by malate dehydrogenase: PPA1740.
  Phosphoenolpyruvate => Pyruvate. ATP + Pyruvate <=> ADP + Phosphoenolpyruvate (R00200, EC 2.7.1.40). Catalysed by pyruvate kinase: PPA0769.
  (S)-Malate <=> Pyruvate. (S)-Malate + NAD+ <=> Pyruvate + CO2 + NADH + H+ (R00214, EC 1.1.1.38). Catalysed by malate dehydrogenase (oxaloacetate-decarboxylating): PPA0313, PPA0888.
  Pyruvate => Acetate. Pyruvate + Ubiquinone + H2O <=> Acetate + Ubiquinol + CO2 (R03145, EC 1.2.5.1). Catalysed by pyruvate dehydrogenase (quinone): PPA1468.
  Acetate <=> Acetyl-CoA. Succinyl-CoA + Acetate <=> Acetyl-CoA + Succinate (R10343, EC 2.8.3.18). Catalysed by succinyl-CoA:acetate CoA-transferase: PPA2053.
  Acetyl-CoA => Malonyl-CoA. ATP + Acetyl-CoA + HCO3- <=> ADP + Orthophosphate + Malonyl-CoA (R00742, EC 6.4.1.2). Catalysed by acetyl-CoA/propionyl-CoA/long-chain acyl-CoA carboxylase, biotin carboxylase, biotin carboxyl carrier protein: PPA1719.
  Acetyl-CoA => alpha-Isopropylmalate. alpha-Isopropylmalate + CoA <=> Acetyl-CoA + 3-Methyl-2-oxobutanoic acid + H2O (R01213, EC 2.3.3.13). Catalysed by 2-isopropylmalate synthase: PPA0941.
  (R)-Lactate => Pyruvate. (R)-Lactate + Acceptor <=> Pyruvate + Reduced acceptor (R00297, EC 1.1.99.6). Catalysed by D-lactate dehydrogenase: PPA0775.
  Phosphoenolpyruvate => Pyruvate. Nucleoside triphosphate + Pyruvate <=> NDP + Phosphoenolpyruvate (R02320, EC 2.7.1.40). Catalysed by pyruvate kinase: PPA0769.
  Oxaloacetate <=> Phosphoenolpyruvate. Diphosphate + Oxaloacetate <=> Orthophosphate + Phosphoenolpyruvate + CO2 (R00346, EC 4.1.1.38). Catalysed by phosphoenolpyruvate carboxykinase (diphosphate): PPA2334.
  (S)-Malate <=> Fumarate. (S)-Malate <=> Fumarate + H2O (R01082, EC 4.2.1.2). Catalysed by fumarate hydratase, class II: PPA2292.
  (S)-Lactate <=> Pyruvate. (S)-Lactate + NAD+ <=> Pyruvate + NADH + H+ (R00703, EC 1.1.1.27). Catalysed by L-lactate dehydrogenase: PPA0887, PPA0012, PPA1952.
  Ethanol <=> Acetaldehyde. Ethanol + NADP+ <=> Acetaldehyde + NADPH + H+ (R00746, EC 1.1.1.2). Catalysed by alcohol dehydrogenase (NADP+): PPA1072.
  Ethanol <=> Acetaldehyde. Ethanol + NAD+ <=> Acetaldehyde + NADH + H+ (R00754, EC 1.1.1.1). Catalysed by alcohol dehydrogenase, propanol-preferring: PPA0539.
  (R)-S-Lactoylglutathione => (R)-Lactate. (R)-S-Lactoylglutathione + H2O <=> Glutathione + (R)-Lactate (R01736, EC 3.1.2.6). Catalysed by hydroxyacylglutathione hydrolase: PPA1168.

## Modules complete in this genome
  Pyruvate oxidation, pyruvate => acetyl-CoA (M00307)
